# Metabolic pathways - Paracoccus yeei (part 4 of 8)
KEGG pathway pye01100
Organism: Paracoccus yeei (Prokaryotes > Bacteria > Alphaproteobacteria > Paracoccus)
Projected from a reference pathway through KEGG orthologs, so not all of it need apply to this organism.

## Reductive citrate cycle (Arnon-Buchanan cycle) (module M00173, partly present)
(3) Phosphoenolpyruvate <=> Oxaloacetate. Orthophosphate + Oxaloacetate <=> H2O + Phosphoenolpyruvate + CO2 (R00345, EC 4.1.1.31). Catalysed by phosphoenolpyruvate carboxylase: A6J80_23770.
- Alternative to steps 2-3: Pyruvate <=> Oxaloacetate. ATP + Pyruvate + HCO3- <=> ADP + Orthophosphate + Oxaloacetate (R00344, EC 6.4.1.1). Catalysed by pyruvate carboxylase: A6J80_05205.
(4) Oxaloacetate <=> (S)-Malate. Reaction R00342 (mdh), as in step 10 of module M00009.
(5) (S)-Malate <=> Fumarate. Reaction R01082 (fumC), as in step 9 of module M00009.
(6) Fumarate <=> Succinate. Reaction R02164 (A6J80_13330, A6J80_13345, sdhC, A6J80_13325), as in step 8 of module M00009.
(7) Succinate <=> Succinyl-CoA. Reaction R00405 (A6J80_13270, A6J80_13280), as in step 7 of module M00009.
(8) Succinyl-CoA <=> 2-Oxoglutarate. Reaction R01197. No gene is listed for this step.
(9) 2-Oxoglutarate <=> Isocitrate. Reaction R00267 (A6J80_13710), as in step 3 of module M00009.
(10) Isocitrate <=> cis-Aconitate. Reaction R01900 (acnA), as in step 2 of module M00009.
(11) cis-Aconitate <=> Citrate. Reaction R01325 (acnA), as in step 2 of module M00009.
(12) Citrate <=> (3S)-Citryl-CoA. Reaction R01322. No gene is listed for this step.
(13) (3S)-Citryl-CoA <=> Oxaloacetate + Acetyl-CoA. Reaction R00354. No gene is listed for this step.

## Photorespiration (module M00532, partly present)
(1) D-Ribulose 1,5-bisphosphate <=> 2-Phosphoglycolate + 3-Phospho-D-glycerate. D-Ribulose 1,5-bisphosphate + Oxygen <=> 3-Phospho-D-glycerate + 2-Phosphoglycolate (R03140, EC 4.1.1.39). Catalysed by ribulose-bisphosphate carboxylase large chain: rbcL; ribulose-bisphosphate carboxylase small chain: A6J80_11695.
(2) 2-Phosphoglycolate <=> Glycolate. 2-Phosphoglycolate + H2O <=> Glycolate + Orthophosphate (R01334, EC 3.1.3.18). Catalysed by phosphoglycolate phosphatase: A6J80_07875, A6J80_14940, gph (A6J80_18535).
(3) Glycolate + Oxygen <=> Glyoxylate + Hydrogen peroxide (R00475, EC 1.1.3.15). Catalysed by glycolate dehydrogenase FAD-linked subunit: A6J80_18365; glycolate dehydrogenase FAD-binding subunit: A6J80_18370; glycolate dehydrogenase iron-sulfur subunit: A6J80_18375.
(4) Hydrogen peroxide => Oxygen. 2 Hydrogen peroxide <=> Oxygen + 2 H2O (R00009, EC 1.11.1.6). Catalysed by catalase: A6J80_17010.
(5) From the product of step 3: Glyoxylate + L-Glutamate <=> 2-Oxoglutarate + Glycine. Glycine + 2-Oxoglutarate <=> Glyoxylate + L-Glutamate (R00372, EC 2.6.1.44). Catalysed by alanine-glyoxylate transaminase / serine-glyoxylate transaminase / serine-pyruvate transaminase: A6J80_06650, A6J80_18870.
- Alternative to step 5: Glyoxylate <=> Glycine. L-Alanine + Glyoxylate <=> Pyruvate + Glycine (R00369, EC 2.6.1.44). Catalysed by alanine-glyoxylate transaminase / serine-glyoxylate transaminase / serine-pyruvate transaminase: A6J80_06650, A6J80_18870.
(6) Glycine <=> L-Serine. Reaction R00945 (glyA), as in step 1 of module M00140.
(7) L-Serine + Glyoxylate <=> Hydroxypyruvate + Glycine (R00588, EC 2.6.1.45). Catalysed by alanine-glyoxylate transaminase / serine-glyoxylate transaminase / serine-pyruvate transaminase: A6J80_06650, A6J80_18870.
(8) Hydroxypyruvate <=> D-Glycerate. D-Glycerate + NAD+ <=> Hydroxypyruvate + NADH + H+ (R01388, EC 1.1.1.26, 1.1.1.81). Catalysed by glyoxylate reductase: A6J80_15060; glyoxylate/hydroxypyruvate reductase: A6J80_03805. Alternatively: D-Glycerate + NADP+ <=> Hydroxypyruvate + NADPH + H+ (R01392, EC 1.1.1.79, 1.1.1.81). Catalysed by glyoxylate/hydroxypyruvate reductase: A6J80_03805.
(9) D-Glycerate <=> 3-Phospho-D-glycerate. Reaction R01514. No gene is listed for this step.
(10) From the product of step 7: Glycine <=> Ammonia. Reaction R01221 (gcvP, lpdA, A6J80_01580, A6J80_01590, gcvT, gcvH), as in step 4 of module M00621.

## Cobalamin biosynthesis, anaerobic, uroporphyrinogen III => sirohydrochlorin => cobyrinate a,c-diamide (module M00924, partly present)
(1) Uroporphyrinogen III <=> Precorrin 2. Reaction R03194 (cobA), as in step 1 of module M00925.
(2) Precorrin 2 <=> Sirohydrochlorin. Reaction R03947. No gene is listed for this step.
(3) Sirohydrochlorin <=> Cobalt-sirohydrochlorin. Reaction R05807. No gene is listed for this step.
(4) Cobalt-sirohydrochlorin <=> Cobalt-factor III. Cobalt-sirohydrochlorin + S-Adenosyl-L-methionine <=> Cobalt-factor III + S-Adenosyl-L-homocysteine (R05808, EC 2.1.1.151). Catalysed by precorrin-2/cobalt-factor-2 C20-methyltransferase: A6J80_00315.
(5) Cobalt-factor III <=> Cobalt-precorrin 4. S-Adenosyl-L-methionine + Cobalt-factor III + Reduced acceptor <=> S-Adenosyl-L-homocysteine + Cobalt-precorrin 4 + Acceptor (R11580, EC 2.1.1.272). Catalysed by precorrin-3B C17-methyltransferase / cobalt-factor III methyltransferase: cobJ.
(6) Cobalt-precorrin 4 <=> Cobalt-precorrin 5A. Cobalt-precorrin 4 + S-Adenosyl-L-methionine <=> Cobalt-precorrin 5A + S-Adenosyl-L-homocysteine (R05810, EC 2.1.1.271). Catalysed by precorrin-4/cobalt-precorrin-4 C11-methyltransferase: cobM.
(7) Cobalt-precorrin 5A <=> Cobalt-precorrin 5B. Cobalt-precorrin 5A + H2O <=> Cobalt-precorrin 5B + Acetaldehyde (R07772, EC 3.7.1.12). Catalysed by cobalt-precorrin 5A hydrolase: A6J80_00295.
(8) Cobalt-precorrin 5B <=> Cobalt-precorrin 6. Reaction R07773. No gene is listed for this step.
(9) Cobalt-precorrin 6 <=> Cobalt-dihydro-precorrin 6. Cobalt-precorrin 6 + NADH + H+ <=> Cobalt-dihydro-precorrin 6 + NAD+ (R05812, EC 1.3.1.106). Catalysed by precorrin-6A/cobalt-precorrin-6A reductase: A6J80_00305.
(10) Cobalt-dihydro-precorrin 6 <=> Cobalt-precorrin 7. Cobalt-dihydro-precorrin 6 + S-Adenosyl-L-methionine <=> Cobalt-precorrin 7 + S-Adenosyl-L-homocysteine + CO2 (R07774, EC 2.1.1.196). Catalysed by precorrin-6B C5,15-methyltransferase / cobalt-precorrin-6B C5,C15-methyltransferase: A6J80_00300.
(11) Cobalt-precorrin 7 <=> Cobalt-precorrin 8. Cobalt-precorrin 7 + S-Adenosyl-L-methionine <=> Cobalt-precorrin 8 + S-Adenosyl-L-homocysteine (R07775, EC 2.1.1.289). Catalysed by precorrin-6B C5,15-methyltransferase / cobalt-precorrin-6B C5,C15-methyltransferase: A6J80_00300.
(12) Cobalt-precorrin 8 <=> Cobyrinate (R05814, EC 5.4.99.60). Catalysed by precorrin-8X/cobalt-precorrin-8 methylmutase: A6J80_00320.
(13) Cobyrinate <=> Cob(II)yrinate a,c diamide. Cobyrinate + 2 L-Glutamine + 2 ATP + 2 H2O <=> Cob(II)yrinate a,c diamide + 2 L-Glutamate + 2 ADP + 2 Orthophosphate (R05815, EC 6.3.5.11). Catalysed by cobyrinic acid a,c-diamide synthase: A6J80_00285.

## Histidine biosynthesis, PRPP => histidine (module M00026, partly present)
(1) 5-Phospho-alpha-D-ribose 1-diphosphate <=> 1-(5-Phospho-D-ribosyl)-ATP. 1-(5-Phospho-D-ribosyl)-ATP + Diphosphate <=> ATP + 5-Phospho-alpha-D-ribose 1-diphosphate (R01071, EC 2.4.2.17). Catalysed by ATP phosphoribosyltransferase: A6J80_12965; ATP phosphoribosyltransferase regulatory subunit: A6J80_12960.
(2) 1-(5-Phospho-D-ribosyl)-ATP <=> Phosphoribosyl-AMP. 1-(5-Phospho-D-ribosyl)-ATP + H2O <=> Phosphoribosyl-AMP + Diphosphate (R04035, EC 3.6.1.31). Catalysed by phosphoribosyl-ATP pyrophosphohydrolase: A6J80_06340.
(3) Phosphoribosyl-AMP <=> 5-(5-Phospho-D-ribosylaminoformimino)-1-(5-phosphoribosyl)-imidazole-4-carboxamide. Phosphoribosyl-AMP + H2O <=> 5-(5-Phospho-D-ribosylaminoformimino)-1-(5-phosphoribosyl)-imidazole-4-carboxamide (R04037, EC 3.5.4.19). Catalysed by phosphoribosyl-AMP cyclohydrolase: A6J80_18000.
(4) 5-(5-Phospho-D-ribosylaminoformimino)-1-(5-phosphoribosyl)-imidazole-4-carboxamide <=> N-(5'-Phospho-D-1'-ribulosylformimino)-5-amino-1-(5''-phospho-D-ribosyl)-4-imidazolecarboxamide (R04640, EC 5.3.1.16). Catalysed by phosphoribosylformimino-5-aminoimidazole carboxamide ribotide isomerase: A6J80_06330.
(5) N-(5'-Phospho-D-1'-ribulosylformimino)-5-amino-1-(5''-phospho-D-ribosyl)-4-imidazolecarboxamide <=> D-erythro-1-(Imidazol-4-yl)glycerol 3-phosphate. N-(5'-Phospho-D-1'-ribulosylformimino)-5-amino-1-(5''-phospho-D-ribosyl)-4-imidazolecarboxamide + L-Glutamine <=> D-erythro-1-(Imidazol-4-yl)glycerol 3-phosphate + 1-(5'-Phosphoribosyl)-5-amino-4-imidazolecarboxamide + L-Glutamate (R04558, EC 4.3.2.10). Catalysed by imidazole glycerol-phosphate synthase subunit HisF: A6J80_06335; imidazole glycerol-phosphate synthase subunit HisH: A6J80_06320.
(6) D-erythro-1-(Imidazol-4-yl)glycerol 3-phosphate <=> 3-(Imidazol-4-yl)-2-oxopropyl phosphate. D-erythro-1-(Imidazol-4-yl)glycerol 3-phosphate <=> 3-(Imidazol-4-yl)-2-oxopropyl phosphate + H2O (R03457, EC 4.2.1.19). Catalysed by imidazoleglycerol-phosphate dehydratase: A6J80_06315.
(7) 3-(Imidazol-4-yl)-2-oxopropyl phosphate <=> L-Histidinol phosphate. L-Histidinol phosphate + 2-Oxoglutarate <=> 3-(Imidazol-4-yl)-2-oxopropyl phosphate + L-Glutamate (R03243, EC 2.6.1.9). Catalysed by histidinol-phosphate aminotransferase: A6J80_06870, A6J80_17640.
(8) L-Histidinol phosphate <=> L-Histidinol. Reaction R03013. No gene is listed for this step.
(9) L-Histidinol <=> L-Histidinal. L-Histidinol + NAD+ <=> L-Histidinal + NADH + H+ (R03012, EC 1.1.1.23). Catalysed by histidinol dehydrogenase: hisD (A6J80_12865).
(10) L-Histidinal <=> L-Histidine. L-Histidinal + H2O + NAD+ <=> L-Histidine + NADH + H+ (R01163, EC 1.1.1.23). Catalysed by histidinol dehydrogenase: hisD.

## KDO2-lipid A biosynthesis, Raetz pathway, LpxL-LpxM type (module M00060, partly present)
(1) UDP-N-acetyl-alpha-D-glucosamine <=> UDP-3-O-(3-hydroxytetradecanoyl)-N-acetylglucosamine. (3R)-3-Hydroxytetradecanoyl-[acyl-carrier protein] + UDP-N-acetyl-alpha-D-glucosamine <=> Acyl-carrier protein + UDP-3-O-(3-hydroxytetradecanoyl)-N-acetylglucosamine (R04567, EC 2.3.1.129). Catalysed by UDP-N-acetylglucosamine acyltransferase: A6J80_12820.
(2) UDP-3-O-(3-hydroxytetradecanoyl)-N-acetylglucosamine <=> UDP-3-O-(3-hydroxytetradecanoyl)-D-glucosamine. UDP-3-O-(3-hydroxytetradecanoyl)-N-acetylglucosamine + H2O <=> UDP-3-O-(3-hydroxytetradecanoyl)-D-glucosamine + Acetate (R04587, EC 3.5.1.108). Catalysed by UDP-3-O-[3-hydroxymyristoyl] N-acetylglucosamine deacetylase: A6J80_04570.
(3) UDP-3-O-(3-hydroxytetradecanoyl)-D-glucosamine <=> UDP-2,3-bis(3-hydroxytetradecanoyl)glucosamine. UDP-3-O-(3-hydroxytetradecanoyl)-D-glucosamine + (3R)-3-Hydroxytetradecanoyl-[acyl-carrier protein] <=> UDP-2,3-bis(3-hydroxytetradecanoyl)glucosamine + Acyl-carrier protein (R04550, EC 2.3.1.191). Catalysed by UDP-3-O-[3-hydroxymyristoyl] glucosamine N-acyltransferase: A6J80_18500.
(4) UDP-2,3-bis(3-hydroxytetradecanoyl)glucosamine <=> Lipid X. UDP-2,3-bis(3-hydroxytetradecanoyl)glucosamine + H2O <=> UMP + Lipid X (R04549, EC 3.6.1.54). Catalysed by UDP-2,3-diacylglucosamine hydrolase: A6J80_12825.
(5) UDP-2,3-bis(3-hydroxytetradecanoyl)glucosamine + Lipid X <=> Lipid A disaccharide. UDP-2,3-bis(3-hydroxytetradecanoyl)glucosamine + Lipid X <=> UDP + Lipid A disaccharide (R04606, EC 2.4.1.182). Catalysed by lipid-A-disaccharide synthase: lpxB (A6J80_12830).
(6) Lipid A disaccharide <=> 2,3,2'3'-Tetrakis(3-hydroxytetradecanoyl)-D-glucosaminyl-1,6-beta-D-glucosamine 1,4'-bisphosphate. ATP + Lipid A disaccharide <=> ADP + 2,3,2'3'-Tetrakis(3-hydroxytetradecanoyl)-D-glucosaminyl-1,6-beta-D-glucosamine 1,4'-bisphosphate (R04657, EC 2.7.1.130). Catalysed by tetraacyldisaccharide 4'-kinase: A6J80_07405.
(7) 2,3,2'3'-Tetrakis(3-hydroxytetradecanoyl)-D-glucosaminyl-1,6-beta-D-glucosamine 1,4'-bisphosphate <=> 3-Deoxy-D-manno-octulosonyl-lipid IV(A). 2,3,2'3'-Tetrakis(3-hydroxytetradecanoyl)-D-glucosaminyl-1,6-beta-D-glucosamine 1,4'-bisphosphate + CMP-3-deoxy-D-manno-octulosonate <=> 3-Deoxy-D-manno-octulosonyl-lipid IV(A) + CMP (R04658, EC 2.4.99.12). Catalysed by 3-deoxy-D-manno-octulosonic-acid transferase: A6J80_07400.
(8) 3-Deoxy-D-manno-octulosonyl-lipid IV(A) <=> KDO2-lipid IVA. 3-Deoxy-D-manno-octulosonyl-lipid IV(A) + CMP-3-deoxy-D-manno-octulosonate <=> KDO2-lipid IVA + CMP (R05074, EC 2.4.99.13). Catalysed by 3-deoxy-D-manno-octulosonic-acid transferase: A6J80_07400.
(9) KDO2-lipid IVA <=> Lauroyl-KDO2-lipid IV(A). Dodecanoyl-[acyl-carrier protein] + KDO2-lipid IVA <=> Lauroyl-KDO2-lipid IV(A) + Acyl-carrier protein (R05146, EC 2.3.1.241). Catalysed by Kdo2-lipid IVA lauroyltransferase/acyltransferase: A6J80_19165.
(10) Lauroyl-KDO2-lipid IV(A) <=> KDO2-lipid A. Reaction R05075. No gene is listed for this step.

## Heme biosynthesis, plants and bacteria, glutamate => heme (module M00121, partly present)
(1) L-Glutamate <=> L-Glutamyl-tRNA(Glu). tRNA(Glu) + L-Glutamate + ATP <=> L-Glutamyl-tRNA(Glu) + Diphosphate + AMP (R05578, EC 6.1.1.17). Catalysed by glutamyl-tRNA synthetase: A6J80_04305, A6J80_13480.
(2) L-Glutamyl-tRNA(Glu) <=> (S)-4-Amino-5-oxopentanoate. Reaction R04109. No gene is listed for this step.
(3) (S)-4-Amino-5-oxopentanoate <=> 5-Aminolevulinate. Reaction R02272. No gene is listed for this step.
(4) 5-Aminolevulinate <=> Porphobilinogen. 2 5-Aminolevulinate <=> Porphobilinogen + 2 H2O (R00036, EC 4.2.1.24). Catalysed by porphobilinogen synthase: A6J80_05925.
(5) Porphobilinogen <=> Hydroxymethylbilane. 4 Porphobilinogen + H2O <=> Hydroxymethylbilane + 4 Ammonia (R00084, EC 2.5.1.61). Catalysed by hydroxymethylbilane synthase: A6J80_18330.
(6) Hydroxymethylbilane <=> Uroporphyrinogen III. Hydroxymethylbilane <=> Uroporphyrinogen III + H2O (R03165, EC 4.2.1.75). Catalysed by uroporphyrinogen-III synthase: A6J80_07140.
(7) Uroporphyrinogen III <=> Coproporphyrinogen III. Uroporphyrinogen III <=> Coproporphyrinogen III + 4 CO2 (R03197, EC 4.1.1.37). Catalysed by uroporphyrinogen decarboxylase: A6J80_18325.
(8) Coproporphyrinogen III <=> Protoporphyrinogen IX. Coproporphyrinogen III + Oxygen <=> Protoporphyrinogen IX + 2 CO2 + 2 H2O (R03220, EC 1.3.3.3). Catalysed by coproporphyrinogen III oxidase: A6J80_05275. Alternatively: Coproporphyrinogen III + 2 S-Adenosyl-L-methionine <=> Protoporphyrinogen IX + 2 CO2 + 2 L-Methionine + 2 5'-Deoxyadenosine (R06895, EC 1.3.98.3). Catalysed by oxygen-independent coproporphyrinogen III oxidase: hemN (A6J80_05355).
(9) Protoporphyrinogen IX <=> Protoporphyrin. Protoporphyrinogen IX + 3 Acceptor <=> Protoporphyrin + 3 Reduced acceptor (R12605, EC 1.3.99.-). Catalysed by protoporphyrinogen IX oxidase: A6J80_01845, hemJ (A6J80_09825).
(10) Protoporphyrin <=> Heme. Protoporphyrin + Fe2+ <=> Heme + 2 H+ (R00310, EC 4.98.1.1). Catalysed by protoporphyrin/coproporphyrin ferrochelatase: A6J80_11615.

## Riboflavin biosynthesis, plants and bacteria, GTP => riboflavin/FMN/FAD (module M00125, partly present)
(1) GTP <=> 2,5-Diamino-6-(5-phospho-D-ribosylamino)pyrimidin-4(3H)-one. GTP + 4 H2O <=> Formate + 2,5-Diamino-6-(5-phospho-D-ribosylamino)pyrimidin-4(3H)-one + 2 Orthophosphate (R00425, EC 3.5.4.25). Catalysed by GTP cyclohydrolase II: ribA (A6J80_08955); 3,4-dihydroxy 2-butanone 4-phosphate synthase / GTP cyclohydrolase II: ribB (A6J80_20020).
(2) 2,5-Diamino-6-(5-phospho-D-ribosylamino)pyrimidin-4(3H)-one <=> 5-Amino-6-(5'-phosphoribosylamino)uracil. 2,5-Diamino-6-(5-phospho-D-ribosylamino)pyrimidin-4(3H)-one + H2O <=> 5-Amino-6-(5'-phosphoribosylamino)uracil + Ammonia (R03459, EC 3.5.4.26). Catalysed by diaminohydroxyphosphoribosylaminopyrimidine deaminase / 5-amino-6-(5-phosphoribosylamino)uracil reductase: ribD (A6J80_20045).
(3) 5-Amino-6-(5'-phosphoribosylamino)uracil <=> 5-Amino-6-(5'-phospho-D-ribitylamino)uracil. 5-Amino-6-(5'-phospho-D-ribitylamino)uracil + NADP+ <=> 5-Amino-6-(5'-phosphoribosylamino)uracil + NADPH + H+ (R03458, EC 1.1.1.193). Catalysed by diaminohydroxyphosphoribosylaminopyrimidine deaminase / 5-amino-6-(5-phosphoribosylamino)uracil reductase: ribD.
(4) 5-Amino-6-(5'-phospho-D-ribitylamino)uracil <=> 5-Amino-6-(1-D-ribitylamino)uracil. Reaction R07280. No gene is listed for this step.
(5) New starting compound: D-Ribulose 5-phosphate <=> L-3,4-Dihydroxybutan-2-one 4-phosphate. D-Ribulose 5-phosphate <=> L-3,4-Dihydroxybutan-2-one 4-phosphate + Formate (R07281, EC 4.1.99.12). Catalysed by 3,4-dihydroxy 2-butanone 4-phosphate synthase / GTP cyclohydrolase II: ribB.
(6) 5-Amino-6-(1-D-ribitylamino)uracil + L-3,4-Dihydroxybutan-2-one 4-phosphate <=> 6,7-Dimethyl-8-(D-ribityl)lumazine. 5-Amino-6-(1-D-ribitylamino)uracil + L-3,4-Dihydroxybutan-2-one 4-phosphate <=> 6,7-Dimethyl-8-(D-ribityl)lumazine + 2 H2O + Orthophosphate (R04457, EC 2.5.1.78). Catalysed by 6,7-dimethyl-8-ribityllumazine synthase: A6J80_20015.
(7) 6,7-Dimethyl-8-(D-ribityl)lumazine <=> Riboflavin. 2 6,7-Dimethyl-8-(D-ribityl)lumazine <=> Riboflavin + 5-Amino-6-(1-D-ribitylamino)uracil (R00066, EC 2.5.1.9). Catalysed by riboflavin synthase: A6J80_20025.
(8) Riboflavin <=> FMN. ATP + Riboflavin <=> ADP + FMN (R00549, EC 2.7.1.26). Catalysed by riboflavin kinase / FMN adenylyltransferase: A6J80_01465, A6J80_02650.
(9) FMN <=> FAD. ATP + FMN <=> Diphosphate + FAD (R00161, EC 2.7.7.2). Catalysed by riboflavin kinase / FMN adenylyltransferase: A6J80_01465, A6J80_02650.

## Methionine biosynthesis, aspartate => homoserine => methionine (module M00017, partly present)
(1) L-Aspartate <=> 4-Phospho-L-aspartate. Reaction R00480 (A6J80_15395), as in step 1 of module M00016.
(2) 4-Phospho-L-aspartate <=> L-Aspartate 4-semialdehyde. Reaction R02291 (A6J80_09410), as in step 2 of module M00016.
(3) L-Aspartate 4-semialdehyde <=> L-Homoserine. L-Homoserine + NAD+ <=> L-Aspartate 4-semialdehyde + NADH + H+ (R01773, EC 1.1.1.3). Catalysed by homoserine dehydrogenase: A6J80_17665. Alternatively: L-Homoserine + NADP+ <=> L-Aspartate 4-semialdehyde + NADPH + H+ (R01775, EC 1.1.1.3). Catalysed by homoserine dehydrogenase: A6J80_17665.
(4) L-Homoserine <=> O-Succinyl-L-homoserine. Succinyl-CoA + L-Homoserine <=> CoA + O-Succinyl-L-homoserine (R01777, EC 2.3.1.46). Catalysed by homoserine O-succinyltransferase/O-acetyltransferase: A6J80_04630.
(5) O-Succinyl-L-homoserine <=> L-Cystathionine. Reaction R03260. No gene is listed for this step.
(6) From the product of step 3: L-Homoserine <=> O-Phospho-L-homoserine. Reaction R01771. No gene is listed for this step.
(7) O-Phospho-L-homoserine <=> L-Cystathionine. Reaction R13363. No gene is listed for this step.
(8) L-Cystathionine <=> L-Homocysteine. L-Cystathionine + H2O <=> L-Homocysteine + Ammonia + Pyruvate (R01286, EC 4.4.1.13). Catalysed by cysteine-S-conjugate beta-lyase: metC (A6J80_20810), metC (A6J80_20875); cysteine-S-conjugate beta-lyase: A6J80_06890.
(9) L-Homocysteine <=> L-Methionine. 5-Methyltetrahydrofolate + L-Homocysteine <=> Tetrahydrofolate + L-Methionine (R00946, EC 2.1.1.13). Catalysed by 5-methyltetrahydrofolate--homocysteine methyltransferase: A6J80_03160, A6J80_15095. Alternatively: 5-Methyltetrahydropteroyltri-L-glutamate + L-Homocysteine <=> Tetrahydropteroyltri-L-glutamate + L-Methionine (R04405, EC 2.1.1.14). Catalysed by 5-methyltetrahydropteroyltriglutamate--homocysteine methyltransferase: A6J80_20730.

## Pimeloyl-ACP biosynthesis, BioC-BioH pathway, malonyl-ACP => pimeloyl-ACP (module M00572, partly present)
(1) Malonyl-[acyl-carrier protein] <=> Malonyl-[acp] methyl ester. Reaction R09543. No gene is listed for this step.
(2) Malonyl-[acp] methyl ester <=> 3-Ketoglutaryl-[acp] methyl ester. Malonyl-[acp] methyl ester + Malonyl-[acyl-carrier protein] <=> 3-Ketoglutaryl-[acp] methyl ester + CO2 + Acyl-carrier protein (R10115, EC 2.3.1.179, 2.3.1.41). Catalysed by 3-oxoacyl-[acyl-carrier-protein] synthase I: A6J80_15010; 3-oxoacyl-[acyl-carrier-protein] synthase II: fabF.
(3) 3-Ketoglutaryl-[acp] methyl ester <=> 3-Hydroxyglutaryl-[acp] methyl ester. 3-Ketoglutaryl-[acp] methyl ester + NADPH + H+ <=> 3-Hydroxyglutaryl-[acp] methyl ester + NADP+ (R10116, EC 1.1.1.100). Catalysed by 3-oxoacyl-[acyl-carrier protein] reductase: fabG, A6J80_08850, A6J80_19770, A6J80_22110.
(4) 3-Hydroxyglutaryl-[acp] methyl ester <=> Enoylglutaryl-[acp] methyl ester. 3-Hydroxyglutaryl-[acp] methyl ester <=> Enoylglutaryl-[acp] methyl ester + H2O (R10117, EC 4.2.1.59). Catalysed by 3-hydroxyacyl-[acyl-carrier-protein] dehydratase: fabZ.
(5) Enoylglutaryl-[acp] methyl ester <=> Glutaryl-[acp] methyl ester. Enoylglutaryl-[acp] methyl ester + NADPH + H+ <=> Glutaryl-[acp] methyl ester + NADP+ (R10118, EC 1.3.1.10). Catalysed by enoyl-[acyl-carrier protein] reductase I: A6J80_15005, A6J80_15245, A6J80_21295.
(6) Glutaryl-[acp] methyl ester <=> 3-Ketopimeloyl-[acp] methyl ester. Glutaryl-[acp] methyl ester + Malonyl-[acyl-carrier protein] <=> 3-Ketopimeloyl-[acp] methyl ester + CO2 + Acyl-carrier protein (R10119, EC 2.3.1.179, 2.3.1.41). Catalysed by 3-oxoacyl-[acyl-carrier-protein] synthase I: A6J80_15010; 3-oxoacyl-[acyl-carrier-protein] synthase II: fabF.
(7) 3-Ketopimeloyl-[acp] methyl ester <=> 3-Hydroxypimeloyl-[acp] methyl ester. 3-Ketopimeloyl-[acp] methyl ester + NADPH + H+ <=> 3-Hydroxypimeloyl-[acp] methyl ester + NADP+ (R10120, EC 1.1.1.100). Catalysed by 3-oxoacyl-[acyl-carrier protein] reductase: fabG, A6J80_08850, A6J80_19770, A6J80_22110.
(8) 3-Hydroxypimeloyl-[acp] methyl ester <=> Enoylpimeloyl-[acp] methyl ester. 3-Hydroxypimeloyl-[acp] methyl ester <=> Enoylpimeloyl-[acp] methyl ester + H2O (R10121, EC 4.2.1.59). Catalysed by 3-hydroxyacyl-[acyl-carrier-protein] dehydratase: fabZ.
(9) Enoylpimeloyl-[acp] methyl ester <=> Pimeloyl-[acyl-carrier protein] methyl ester. Enoylpimeloyl-[acp] methyl ester + NADPH + H+ <=> Pimeloyl-[acyl-carrier protein] methyl ester + NADP+ (R10122, EC 1.3.1.10). Catalysed by enoyl-[acyl-carrier protein] reductase I: A6J80_15005, A6J80_15245, A6J80_21295.
(10) Pimeloyl-[acyl-carrier protein] methyl ester <=> Pimeloyl-[acyl-carrier protein]. Reaction R09725. No gene is listed for this step.

## Ubiquinone biosynthesis, O2-independent, prokaryotes, chorismate (+ polyprenyl-PP) => ubiquinol (module M00989, partly present)
(1) Chorismate <=> 4-Hydroxybenzoate. Reaction R01302. No gene is listed for this step.
(2) 4-Hydroxybenzoate + all-trans-Polyprenyl diphosphate <=> 4-Hydroxy-3-polyprenylbenzoate. all-trans-Polyprenyl diphosphate + 4-Hydroxybenzoate <=> 4-Hydroxy-3-polyprenylbenzoate + Diphosphate (R05000, EC 2.5.1.39). Catalysed by 4-hydroxybenzoate polyprenyltransferase: ubiA (A6J80_12460).
(3) 4-Hydroxy-3-polyprenylbenzoate <=> 2-Polyprenylphenol. 2-Polyprenylphenol + CO2 <=> 4-Hydroxy-3-polyprenylbenzoate (R04985, EC 4.1.1.98). Catalysed by 4-hydroxy-3-polyprenylbenzoate decarboxylase: A6J80_02155; flavin prenyltransferase: A6J80_02160.
(4) 2-Polyprenylphenol <=> 2-Polyprenyl-6-hydroxyphenol. 2-Polyprenylphenol + Prephenate + Acceptor <=> 2-Polyprenyl-6-hydroxyphenol + Phenylpyruvate + CO2 + Reduced acceptor (R13439, EC 1.97.1.15). Catalysed by 2-(all-trans-polyprenyl)phenol 6-hydroxylase (prephenate) UbiU: A6J80_02145.
(5) 2-Polyprenyl-6-hydroxyphenol <=> 2-Polyprenyl-6-methoxyphenol. 2-Polyprenyl-6-hydroxyphenol + S-Adenosyl-L-methionine <=> 2-Polyprenyl-6-methoxyphenol + S-Adenosyl-L-homocysteine (R08769, EC 2.1.1.222). Catalysed by 2-polyprenyl-6-hydroxyphenyl methylase / 3-demethylubiquinone-9 3-methyltransferase: A6J80_11585.
(6) 2-Polyprenyl-6-methoxyphenol <=> 2-Methoxy-6-all-trans-polyprenyl-1,4-benzoquinol. 2-Polyprenyl-6-methoxyphenol + Prephenate + Acceptor <=> 2-Methoxy-6-all-trans-polyprenyl-1,4-benzoquinol + Phenylpyruvate + CO2 + Reduced acceptor (R13440, EC 1.97.1.15). Catalysed by 2-(all-trans-polyprenyl)phenol 6-hydroxylase (prephenate) UbiU: A6J80_02145.
(7) 2-Methoxy-6-all-trans-polyprenyl-1,4-benzoquinol <=> 5-Methoxy-2-methyl-3-(all-trans-polyprenyl)benzene-1,4-diol. S-Adenosyl-L-methionine + 2-Methoxy-6-all-trans-polyprenyl-1,4-benzoquinol <=> S-Adenosyl-L-homocysteine + 5-Methoxy-2-methyl-3-(all-trans-polyprenyl)benzene-1,4-diol (R09737, EC 2.1.1.201). Catalysed by demethylmenaquinone methyltransferase / 2-methoxy-6-polyprenyl-1,4-benzoquinol methylase: A6J80_04695.
(8) 5-Methoxy-2-methyl-3-(all-trans-polyprenyl)benzene-1,4-diol <=> 3-Demethylubiquinol. 5-Methoxy-2-methyl-3-(all-trans-polyprenyl)benzene-1,4-diol + Prephenate + Acceptor <=> 3-Demethylubiquinol + Phenylpyruvate + CO2 + Reduced acceptor (R13441, EC 1.97.1.15). Catalysed by 2-(all-trans-polyprenyl)phenol 6-hydroxylase (prephenate) UbiU: A6J80_02145.
(9) 3-Demethylubiquinol <=> Ubiquinol. S-Adenosyl-L-methionine + 3-Demethylubiquinol <=> S-Adenosyl-L-homocysteine + Ubiquinol (R12657, EC 2.1.1.64). Catalysed by 2-polyprenyl-6-hydroxyphenyl methylase / 3-demethylubiquinone-9 3-methyltransferase: A6J80_11585.

## De novo pyrimidine biosynthesis, glutamine (+ PRPP) => UMP (module M00051, partly present)
(1) L-Glutamine <=> Carbamoyl phosphate. 2 ATP + L-Glutamine + HCO3- + H2O <=> 2 ADP + Orthophosphate + L-Glutamate + Carbamoyl phosphate (R00575, EC 6.3.5.5). Catalysed by carbamoyl-phosphate synthase large subunit: A6J80_06270; carbamoyl-phosphate synthase small subunit: A6J80_14630.
(2) Carbamoyl phosphate <=> N-Carbamoyl-L-aspartate. Carbamoyl phosphate + L-Aspartate <=> Orthophosphate + N-Carbamoyl-L-aspartate (R01397, EC 2.1.3.2). Catalysed by aspartate carbamoyltransferase catalytic subunit: pyrB (A6J80_11775).
(3) N-Carbamoyl-L-aspartate <=> (S)-Dihydroorotate. (S)-Dihydroorotate + H2O <=> N-Carbamoyl-L-aspartate (R01993, EC 3.5.2.3). Catalysed by dihydroorotase: A6J80_04480, A6J80_11780.
(4) (S)-Dihydroorotate <=> Orotate. (S)-Dihydroorotate + Quinone <=> Orotate + Hydroquinone (R01868, EC 1.3.5.2). Catalysed by dihydroorotate dehydrogenase: A6J80_04965.
(5) Orotate + 5-Phospho-alpha-D-ribose 1-diphosphate <=> Orotidine 5'-phosphate. Orotidine 5'-phosphate + Diphosphate <=> Orotate + 5-Phospho-alpha-D-ribose 1-diphosphate (R01870, EC 2.4.2.10). Catalysed by orotate phosphoribosyltransferase: A6J80_04485.
(6) Orotidine 5'-phosphate <=> UMP. Orotidine 5'-phosphate <=> UMP + CO2 (R00965, EC 4.1.1.23). Catalysed by orotidine-5'-phosphate decarboxylase: A6J80_10470.

## Leucine degradation, leucine => acetoacetate + acetyl-CoA (module M00036, partly present)
(1) L-Leucine <=> 4-Methyl-2-oxopentanoate. L-Leucine + 2-Oxoglutarate <=> 4-Methyl-2-oxopentanoate + L-Glutamate (R01090, EC 2.6.1.42). Catalysed by branched-chain amino acid aminotransferase: A6J80_11520, A6J80_20565.
(2) 4-Methyl-2-oxopentanoate + Enzyme N6-(lipoyl)lysine => [Dihydrolipoyllysine-residue (2-methylpropanoyl)transferase] S-(3-methylbutanoyl)dihydrolipoyllysine. Reaction R07601 then R07602. No gene is listed for this step.
(3) [Dihydrolipoyllysine-residue (2-methylpropanoyl)transferase] S-(3-methylbutanoyl)dihydrolipoyllysine <=> 3-Methylbutanoyl-CoA + Enzyme N6-(dihydrolipoyl)lysine. Reaction R04097. No gene is listed for this step.
(4) Enzyme N6-(dihydrolipoyl)lysine <=> Enzyme N6-(lipoyl)lysine. Reaction R07618 (lpdA), as in step 6 of module M00009.
(5) From the product of step 3: 3-Methylbutanoyl-CoA <=> 3-Methylcrotonyl-CoA. 3-Methylbutanoyl-CoA + FAD <=> 3-Methylcrotonyl-CoA + FADH2 (R04095, EC 1.3.8.4, 1.3.8.7). Catalysed by acyl-CoA dehydrogenase: A6J80_20585; isovaleryl-CoA dehydrogenase: A6J80_22120.
(6) 3-Methylcrotonyl-CoA <=> 3-Methylglutaconyl-CoA. ATP + 3-Methylcrotonyl-CoA + HCO3- <=> ADP + Orthophosphate + 3-Methylglutaconyl-CoA (R04138, EC 6.4.1.4). Catalysed by 3-methylcrotonyl-CoA carboxylase alpha subunit: A6J80_22130; 3-methylcrotonyl-CoA carboxylase beta subunit: A6J80_22125.
(7) 3-Methylglutaconyl-CoA <=> (S)-3-Hydroxy-3-methylglutaryl-CoA. (S)-3-Hydroxy-3-methylglutaryl-CoA <=> 3-Methylglutaconyl-CoA + H2O (R02085, EC 4.2.1.18). Catalysed by methylglutaconyl-CoA hydratase: A6J80_22140.
(8) (S)-3-Hydroxy-3-methylglutaryl-CoA <=> Acetoacetate. (S)-3-Hydroxy-3-methylglutaryl-CoA <=> Acetyl-CoA + Acetoacetate (R01360, EC 4.1.3.4). Catalysed by hydroxymethylglutaryl-CoA lyase: A6J80_22135.

## Pyridoxal phosphate biosynthesis, erythrose-4P => pyridoxal-P (module M00124, partly present)
(1) D-Erythrose 4-phosphate <=> 4-Phospho-D-erythronate. Reaction R01825. No gene is listed for this step.
(2) 4-Phospho-D-erythronate <=> 2-Oxo-3-hydroxy-4-phosphobutanoate. Reaction R04210. No gene is listed for this step.
(3) 2-Oxo-3-hydroxy-4-phosphobutanoate <=> O-Phospho-4-hydroxy-L-threonine. O-Phospho-4-hydroxy-L-threonine + 2-Oxoglutarate <=> 2-Oxo-3-hydroxy-4-phosphobutanoate + L-Glutamate (R05085, EC 2.6.1.52). Catalysed by phosphoserine aminotransferase: A6J80_07770.
(4) O-Phospho-4-hydroxy-L-threonine <=> 2-Amino-3-oxo-4-phosphonooxybutyrate. O-Phospho-4-hydroxy-L-threonine + NAD+ <=> 2-Amino-3-oxo-4-phosphonooxybutyrate + NADH + H+ (R05681, EC 1.1.1.262). Catalysed by 4-hydroxythreonine-4-phosphate dehydrogenase: A6J80_18175.
(5) 2-Amino-3-oxo-4-phosphonooxybutyrate <=> 3-Amino-2-oxopropyl phosphate. 2-Amino-3-oxo-4-phosphonooxybutyrate <=> 3-Amino-2-oxopropyl phosphate + CO2 (R07406, EC 1.1.1.262). Catalysed by 4-hydroxythreonine-4-phosphate dehydrogenase: A6J80_18175.
(6) 3-Amino-2-oxopropyl phosphate <=> Pyridoxine phosphate. 3-Amino-2-oxopropyl phosphate + 1-Deoxy-D-xylulose 5-phosphate <=> Pyridoxine phosphate + Orthophosphate + 2 H2O (R05838, EC 2.6.99.2). Catalysed by pyridoxine 5-phosphate synthase: A6J80_08215.
(7) Pyridoxine phosphate <=> Pyridoxal phosphate. Pyridoxine phosphate + Oxygen <=> Hydrogen peroxide + Pyridoxal phosphate (R00278, EC 1.4.3.5). Catalysed by pyridoxamine 5'-phosphate oxidase: A6J80_03445, pdxH (A6J80_15250).

## Betaine degradation, bacteria, betaine => pyruvate (module M00975, partly present)
(1) Betaine <=> N,N-Dimethylglycine. Reaction R13016. No gene is listed for this step.
(2) N,N-Dimethylglycine <=> Sarcosine. N,N-Dimethylglycine + Tetrahydrofolate + Electron-transferring flavoprotein <=> Sarcosine + 5,10-Methylenetetrahydrofolate + Reduced electron-transferring flavoprotein (R01565, EC 1.5.8.4). Catalysed by dimethylglycine dehydrogenase: A6J80_15065.
(3) Sarcosine <=> Glycine. Sarcosine + H2O + Oxygen <=> Glycine + Formaldehyde + Hydrogen peroxide (R00610, EC 1.5.3.1). Catalysed by sarcosine oxidase, subunit alpha: A6J80_13000; sarcosine oxidase, subunit beta: A6J80_12980; sarcosine oxidase, subunit delta: A6J80_12995; sarcosine oxidase, subunit gamma: A6J80_13005. Alternatively: Sarcosine + Tetrahydrofolate + Oxygen <=> Glycine + 5,10-Methylenetetrahydrofolate + Hydrogen peroxide (R12967, EC 1.5.3.24). Catalysed by sarcosine oxidase, subunit alpha: A6J80_13000; sarcosine oxidase, subunit beta: A6J80_12980; sarcosine oxidase, subunit delta: A6J80_12995; sarcosine oxidase, subunit gamma: A6J80_13005.
(4) Glycine <=> L-Serine. Reaction R00945 (glyA), as in step 1 of module M00140.
(5) L-Serine <=> Pyruvate. L-Serine <=> Pyruvate + Ammonia (R00220, EC 4.3.1.17, 4.3.1.19). Catalysed by L-serine dehydratase: A6J80_05145; threonine dehydratase: A6J80_06550, A6J80_21885.

## Methylcitrate cycle (module M00982, partly present)
(1) Oxaloacetate + Propanoyl-CoA <=> 2-Methylcitrate. Reaction R00931. No gene is listed for this step.
(2) 2-Methylcitrate <=> 2-Methyl-trans-aconitate. Reaction R11263. No gene is listed for this step.
(3) 2-Methyl-trans-aconitate <=> (Z)-But-2-ene-1,2,3-tricarboxylate. Reaction R11264. No gene is listed for this step.
(4) (Z)-But-2-ene-1,2,3-tricarboxylate <=> (2S,3R)-3-Hydroxybutane-1,2,3-tricarboxylate. (2S,3R)-3-Hydroxybutane-1,2,3-tricarboxylate <=> (Z)-But-2-ene-1,2,3-tricarboxylate + H2O (R04425, EC 4.2.1.99). Catalysed by aconitate hydratase A / 2-methylisocitrate dehydratase: acnA.
(5) (2S,3R)-3-Hydroxybutane-1,2,3-tricarboxylate <=> Succinate. (2S,3R)-3-Hydroxybutane-1,2,3-tricarboxylate <=> Pyruvate + Succinate (R00409, EC 4.1.3.30). Catalysed by methylisocitrate lyase: prpB (A6J80_20720).
(6) Succinate <=> Fumarate. Reaction R02164 (A6J80_13330, A6J80_13345, sdhC, A6J80_13325), as in step 8 of module M00009.
(7) Fumarate <=> (S)-Malate. Reaction R01082 (fumC), as in step 9 of module M00009.
(8) (S)-Malate <=> Oxaloacetate. Reaction R00342 (mdh), as in step 10 of module M00009.

## GABA (gamma-Aminobutyrate) shunt (module M00027, partly present)
(1) L-Glutamate <=> 4-Aminobutanoate. Reaction R00261. No gene is listed for this step.
(2) 4-Aminobutanoate <=> Succinate semialdehyde. 4-Aminobutanoate + 2-Oxoglutarate <=> Succinate semialdehyde + L-Glutamate (R01648, EC 2.6.1.19). Catalysed by 4-aminobutyrate aminotransferase: gabT (A6J80_11985). Alternatively: 4-Aminobutanoate + Pyruvate <=> Succinate semialdehyde + L-Alanine (R10178, EC 2.6.1.96). Catalysed by 4-aminobutyrate---pyruvate transaminase: A6J80_17840.
